Cell wall biosynthesis in Enterococcus faecalis SF24396
Subsystem of AGORA2 Enterococcus faecalis SF24396, a genome-scale metabolic model of Enterococcus faecalis SF24396, version 2.01. It holds 64 reactions and 27 genes.

1. CDP-glycerol polyglycerophosphate glycerophosphotransferase
   N-Acetyl-beta-D-mannosaminyl-1,4-N-acetyl-D- glucosaminyldiphosphoundecaprenol + 45 CDPglycerol <-> 45 CMP + 45 H+ + Prenol-45n teichoic acid  (cytosol)
   Genes: UMO_RS12460 and unknown gene

2. D-alanine-polyphosphoribitol ligase
   45 D-alanine + 45 ATP + Prenol-45n teichoic acid -> 45 AMP + 45 H2O + 45 Diphosphate + Prenol-45n teichoic acid-alanine substituted  (cytosol)
   Genes: UMO_RS14760 and UMO_RS14765 and UMO_RS14770 and UMO_RS14755

3. Teichoic acid D-alanine substituted export
   Peptidoglycan polymer (n-1 subunits) + Prenol-45n teichoic acid-alanine substituted <-> glycerol teichoic acid (n=45), linked, D-ala substituted + Undecaprenyl phosphate  (cytosol)
   Genes: UMO_RS12535 and UMO_RS12530

4. UDP-N-acetylglucosamine:undecaprenylphosphate N-acetylglucosamine -1-phosphate transferase, EC 2.7.8.33
   UDP-N-acetyl-alpha-D-glucosamine(2-) + Undecaprenyl phosphate -> UMP + Undecaprenyl diphospho N-acetyl-glucosamine  (cytosol)
   Genes: UMO_RS12590

5. Minor teichoic acid synthesis (n=30)
   H2O + 30 UDP-N-acetyl-D-galactosamine(2-) + 30 UDPglucose <-> minor teichoic acid (acetylgalactosamine glucose phosphate, n=30) + 30 UDP + 30 UMP  (cytosol)

6. phospho-N-acetylmuramoyl-pentapeptide-transferase (gamma-glutamate), EC 2.7.8.13
   UDP-N-acetylmuramoyl-L-alanyl-gamma-D-glutamyl-L-lysyl-D-alanyl-D-alanine + Undecaprenyl phosphate -> Undecaprenyl-diphospho-N-acetylmuramoyl-L-alanyl-gamma-D-glutamyl-L-lysyl-D-alanyl-D-alanine + UMP  (cytosol)
   Genes: UMO_RS07630

7. UDP-N-acetylglucosamine-N-acetylmuramyl-(pentapeptide)pyrophosphoryl-undecaprenol N-acetylglucosamine transferase, EC 2.4.1.227
   Undecaprenyl-diphospho-N-acetylmuramoyl-L-alanyl-gamma-D-glutamyl-L-lysyl-D-alanyl-D-alanine + UDP-N-acetyl-alpha-D-glucosamine(2-) -> H+ + Undecaprenyl-diphospho-N-acetylmuramoyl-(N-acetylglucosamine)-L-alanyl-gamma-D-glutamyl-L-lysyl-D-alanyl-D-alanine + UDP  (cytosol)
   Genes: UMO_RS07640

8. glutamine synthetase (uaaGgla), EC 6.3.1.2
   ATP + Ammonium + Undecaprenyl-diphospho-N-acetylmuramoyl-(N-acetylglucosamine)-L-alanyl-gamma-D-glutamyl-L-lysyl-D-alanyl-D-alanine -> ADP + H+ + phosphate + Undecaprenyl-diphospho-N-acetylmuramoyl-(N-acetylglucosamine)-L-alanyl-D-isoglutaminyl-L-lysyl-D-alanyl-D-alanine  (cytosol)
   Genes: UMO_RS12415

9. phospho-N-acetylmuramoyl-pentapeptide-transferase (meso-2,6-diaminopimelate), EC 2.7.8.13
   Undecaprenyl phosphate + UDP-N-acetylmuramoyl-L-alanyl-D-glutamyl-meso-2,6-diaminopimeloyl-D-alanyl-D-alanine -> Undecaprenyl-diphospho-N-acetylmuramoyl-L-alanyl-D-glutamyl-meso-2,6-diaminopimeloyl-D-alanyl-D-alanine + UMP  (cytosol)
   Genes: UMO_RS07630

10. UDP-N-acetylglucosamine-N-acetylmuramyl-(pentapeptide)pyrophosphoryl-undecaprenol N-acetylglucosamine transferase, EC 2.4.1.227
   UDP-N-acetyl-alpha-D-glucosamine(2-) + Undecaprenyl-diphospho-N-acetylmuramoyl-L-alanyl-D-glutamyl-meso-2,6-diaminopimeloyl-D-alanyl-D-alanine -> H+ + Undecaprenyl-diphospho-N-acetylmuramoyl-(N-acetylglucosamine)-L-ala-D-glu-meso-2,6-diaminopimeloyl-D-ala-D-ala + UDP  (cytosol)
   Genes: UMO_RS07640

11. glutamine synthetase (uaagmda), EC 6.3.1.2
   ATP + Ammonium + Undecaprenyl-diphospho-N-acetylmuramoyl-(N-acetylglucosamine)-L-ala-D-glu-meso-2,6-diaminopimeloyl-D-ala-D-ala -> ADP + H+ + phosphate + Undecaprenyl-diphospho-N-acetylmuramoyl-(N-acetylglucosamine)-L-alanyl-D-glutaminyl-meso-2,6-diaminopimeloyl-D-alanyl-D-alanine  (cytosol)
   Genes: UMO_RS12415

12. Peptidoglycan subunit synthesis
   Peptidoglycan polymer (n-1 subunits) + H+ + Undecaprenyl-diphospho-N-acetylmuramoyl-(N-acetylglucosamine)-L-ala-D-glu-meso-2,6-diaminopimeloyl-D-ala-D-ala -> Peptidoglycan polymer (n subunits) + CO2 + Undecaprenyl diphosphate  (cytosol)
   Genes: UMO_RS11055 or UMO_RS06130 or UMO_RS08465

13. undecaprenyl-diphosphatase, EC 3.6.1.27
   H2O + Undecaprenyl diphosphate -> H+ + phosphate + Undecaprenyl phosphate  (cytosol)
   Genes: UMO_RS13535

14. Teichoic acid glucose substituted export
   Peptidoglycan polymer (n-1 subunits) + Prenol-45n teichoic acid-glucose substituted <-> glycerol teichoic acid (n=45), linked, glucose substituted + Undecaprenyl phosphate  (cytosol)
   Genes: UMO_RS12535 and UMO_RS12530

15. Teichoic acid unsubstituted export
   Peptidoglycan polymer (n-1 subunits) + Prenol-45n teichoic acid <-> glycerol teichoic acid (n=45), linked, unsubstituted + Undecaprenyl phosphate  (cytosol)
   Genes: UMO_RS12530 and UMO_RS12535

16. Polyglycerol-phosphate alpha-glucosyltransferase
   Prenol-45n teichoic acid + 45 UDPglucose <-> 45 H+ + Prenol-45n teichoic acid-glucose substituted + 45 UDP  (cytosol)

17. Ethanolamine ammonia-lyase, EC 4.3.1.7
   Ethanolamine -> Acetaldehyde + Ammonium  (cytosol)
   Genes: UMO_RS10530 or UMO_RS10525

18. glucosamine-1-phosphate N-acetyltransferase, EC 2.3.1.157
   Acetyl-CoA + D-Glucosamine 1-phosphate -> N-Acetyl-D-glucosamine 1-phosphate + CoA + H+  (cytosol)
   Genes: 1158665.3.115_5_4.peg

19. glutamine synthetase (uaaAgld), EC 6.3.1.2
   ATP + Ammonium + Undecaprenyl-diphospho-N-acetylmuramoyl-(N-acetylglucosamine)-L-alanyl-D-glutamyl-L-lysyl-D-alanyl-D-alanine -> ADP + H+ + phosphate + Undecaprenyl-diphospho-N-acetylmuramoyl-(N-acetylglucosamine)-L-alanyl-D-glutaminyl-L-lysyl-D-alanyl-D-alanine  (cytosol)
   Genes: UMO_RS12415

20. Hexadecanoyl(palmitoyl)-glycerol-3-phosphate O-acyltransferase
   Glycerol 3-phosphate + fa6coa,Iso-C16:0 CoA Isohexadecanoyl-CoA <-> 1-hexadecanoyl-sn-glycerol 3-phosphate + CoA  (cytosol)
   Genes: unknown gene and UMO_RS16125

21. isoheptadecanoyl-UDP-glucosyltransferase (monoglucosyl)
   1,2-Diisoheptadecanoyl-sn-glycerol + UDPglucose <-> H+ + Monoglucosyl-1,2 diisoheptadecanoylglycerol + UDP  (cytosol)

22. isoheptadecanoyl-UDP-glucosyltransferase (diglucosyl)
   Monoglucosyl-1,2 diisoheptadecanoylglycerol + UDPglucose <-> Diglucosyl-1,2 diisoheptadecanoylglycerol + H+ + UDP  (cytosol)

23. isoheptadecanoyl-lipoteichoic acid synthesis (n=24), linked, unsubstituted, EC 2.7.8.12
   24 CDPglycerol + Diglucosyl-1,2 diisoheptadecanoylglycerol <-> 24 CMP + 24 H+ + Isoheptadecanoyllipoteichoic acid (n=24), linked, unsubstituted  (cytosol)
   Genes: UMO_RS12460

24. Isoheptadecanoyl-lipoteichoic acid synthesis n=24 linked glucose substituted
   Isoheptadecanoyllipoteichoic acid (n=24), linked, unsubstituted + 24 UDPglucose <-> 24 H+ + Isoheptadecanoyllipoteichoic acid (n=24), linked, glucose substituted + 24 UDP  (cytosol)

25. Isoheptadecanoyl-lipoteichoic acid synthesis n=24 unlinked D-alanine substituted
   24 D-alanine + 24 ATP + Isoheptadecanoyllipoteichoic acid (n=24), linked, unsubstituted -> 24 AMP + 24 H2O + Isoheptadecanoyllipoteichoic acid (n=24), linked, D-alanine substituted + 24 Diphosphate  (cytosol)
   Genes: UMO_RS14755

26. isoheptadecanoyl-lipoteichoic acid synthesis (n=24), linked, N-acetylglucosamine substituted, EC 2.7.8.-
   Isoheptadecanoyllipoteichoic acid (n=24), linked, unsubstituted + 24 UDP-N-acetyl-alpha-D-glucosamine(2-) <-> 24 H+ + Isoheptadecanoyllipoteichoic acid (n=24), linked, N-acetyl-D-glucosamine + 24 UDP  (cytosol)
   Genes: UMO_RS12590

27. phosphoglucosamine mutase, EC 5.4.2.10
   D-Glucosamine 1-phosphate <-> D-Glucosamine 6-phosphate  (cytosol)
   Genes: 1158665.3.1803_3.peg or 1158665.3.2020_3.peg or 1158665.3.570_3.peg

28. Stearoyl-glycerol-3-phosphate O-acyltransferase
   Glycerol 3-phosphate + Stearoyl-CoA (n-C18:0CoA) -> 1-octadecanoyl-sn-glycerol 3-phosphate + CoA  (cytosol)
   Genes: unknown gene and UMO_RS16125

29. Stearoyl-UDP-glucosyltransferase monoglucosyl
   1,2-Diacyl-sn-glycerol (dioctadecanoyl, n-C18:0) + UDPglucose -> H+ + Monoglucosyl-1,2 distearoylglycerol + UDP  (cytosol)

30. Stearoyl-UDP-glucosyltransferase diglucosyl
   Monoglucosyl-1,2 distearoylglycerol + UDPglucose -> Diglucosyl-1,2 distearoylglycerol + H+ + UDP  (cytosol)

31. stearoyl-lipoteichoic acid synthesis (n=24), linked, unsubstituted, EC 2.7.8.12
   24 CDPglycerol + Diglucosyl-1,2 distearoylglycerol <-> 24 CMP + 24 H+ + Stearoyllipoteichoic acid (n=24), linked, unsubstituted  (cytosol)
   Genes: UMO_RS12460

32. Stearoyl-lipoteichoic acsd synthesis n=24 linked glucose substituted
   Stearoyllipoteichoic acid (n=24), linked, unsubstituted + 24 UDPglucose <-> 24 H+ + Stearoyllipoteichoic acid (n=24), linked, glucose substituted + 24 UDP  (cytosol)

33. Stearoyl-lipoteichoic acid synthesis n=24 unlinked D-alanine substituted
   24 D-alanine + 24 ATP + Stearoyllipoteichoic acid (n=24), linked, unsubstituted -> 24 AMP + 24 H2O + 24 Diphosphate + Stearoyllipoteichoic acid (n=24), linked, D-alanine substituted  (cytosol)
   Genes: UMO_RS14755

34. stearoyl-lipoteichoic acid synthesis (n=24), linked, N-acetylglucosamine substituted, EC 2.7.8.-
   Stearoyllipoteichoic acid (n=24), linked, unsubstituted + 24 UDP-N-acetyl-alpha-D-glucosamine(2-) <-> 24 H+ + Stearoyllipoteichoic acid (n=24), linked, N-acetyl-D-glucosamine + 24 UDP  (cytosol)
   Genes: UMO_RS12590

35. Tetradecanoyl-CoA(myristoyl)-glycerol-3-phosphate O-acyltransferase
   Glycerol 3-phosphate + Tetradecanoyl-CoA (n-C14:0CoA) <-> 1-tetradecanoyl-sn-glycerol 3-phosphate + CoA  (cytosol)
   Genes: UMO_RS16125 and unknown gene

36. DTDP-4-Dehydrorhamnose 3, 5-Epimerase, EC 5.1.3.13
   dTDP-4-dehydro-6-deoxy-alpha-D-glucose(2-) -> dTDP-4-dehydro-6-deoxy-L-mannose(2-)  (cytosol)
   Genes: UMO_RS12565

37. myristoyl-lipoteichoic acid synthesis (n=24), linked, unsubstituted, EC 2.7.8.12
   24 CDPglycerol + Diglucosyl-1,2 dimyristoylglycerol <-> 24 CMP + 24 H+ + Myristoyllipoteichoic acid (n=24), linked, unsubstituted  (cytosol)
   Genes: UMO_RS12460

38. Myristoyl-lipoteichoic acid synthesis n=24 unlinked D-alanine substituted
   24 D-alanine + 24 ATP + Myristoyllipoteichoic acid (n=24), linked, unsubstituted -> 24 AMP + 24 H2O + Myristoyllipoteichoic acid (n=24), linked, D-alanine substituted + 24 Diphosphate  (cytosol)
   Genes: UMO_RS14755

39. myristoyl-lipoteichoic acid synthesis (n=24), linked, N-acetylglucosamine substituted, EC 2.7.8.-
   Myristoyllipoteichoic acid (n=24), linked, unsubstituted + 24 UDP-N-acetyl-alpha-D-glucosamine(2-) <-> 24 H+ + Myristoyllipoteichoic acid (n=24), linked, N-acetyl-D-glucosamine + 24 UDP  (cytosol)
   Genes: UMO_RS12590

40. palmitoyl-lipoteichoic acid synthesis (n=24), linked, unsubstituted, EC 2.7.8.12
   24 CDPglycerol + Diglucosyl-1,2 dipalmitoylglycerol <-> 24 CMP + 24 H+ + Palmitoyllipoteichoic acid (n=24), linked, unsubstituted  (cytosol)
   Genes: UMO_RS12460

41. Palmitoyl-lipoteichoic acid synthesis n=24 unlinked D-alanine substituted
   24 D-alanine + 24 ATP + Palmitoyllipoteichoic acid (n=24), linked, unsubstituted -> 24 AMP + 24 H2O + Palmitoyllipoteichoic acid (n=24), linked, D-alanine substituted + 24 Diphosphate  (cytosol)
   Genes: UMO_RS14755

42. palmitoyl-lipoteichoic acid synthesis (n=24), linked, N-acetylglucosamine substituted, EC 2.7.8.-
   Palmitoyllipoteichoic acid (n=24), linked, unsubstituted + 24 UDP-N-acetyl-alpha-D-glucosamine(2-) <-> 24 H+ + Palmitoyllipoteichoic acid (n=24), linked, N-acetyl-D-glucosamine + 24 UDP  (cytosol)
   Genes: UMO_RS12590

43. anteisopentadecanoyl-lipoteichoic acid synthesis (n=24), linked, unsubstituted, EC 2.7.8.12
   24 CDPglycerol + Diglucosyl-1,2 dianteisopentadecanoylglycerol <-> Anteisopentadecanoyllipoteichoic acid (n=24), linked, unsubstituted + 24 CMP + 24 H+  (cytosol)
   Genes: UMO_RS12460

44. Anteisopentadecanoyl-lipoteichoic acid synthesis n=24 unlinked D-alanine substituted
   Anteisopentadecanoyllipoteichoic acid (n=24), linked, unsubstituted + 24 D-alanine + 24 ATP -> Anteisopentadecanoyllipoteichoic acid (n=24), linked, D-alanine substituted + 24 AMP + 24 H2O + 24 Diphosphate  (cytosol)
   Genes: UMO_RS14755

45. anteisopentadecanoyl-lipoteichoic acid synthesis (n=24), linked, N-acetylglucosamine substituted, EC 2.7.8.-
   Anteisopentadecanoyllipoteichoic acid (n=24), linked, unsubstituted + 24 UDP-N-acetyl-alpha-D-glucosamine(2-) <-> Anteisopentadecanoyllipoteichoic acid (n=24), linked, N-acetyl-D-glucosamine + 24 H+ + 24 UDP  (cytosol)
   Genes: UMO_RS12590

46. anteisoheptadecanoyl-lipoteichoic acid synthesis (n=24), linked, unsubstituted, EC 2.7.8.12
   24 CDPglycerol + Diglucosyl-1,2 dianteisoheptadecanoylglycerol <-> Anteisoheptadecanoyllipoteichoic acid (n=24), linked, unsubstituted + 24 CMP + 24 H+  (cytosol)
   Genes: UMO_RS12460

47. Anteisoheptadecanoyl-lipoteichoic acid synthesis n=24 linked glucose substituted
   Anteisoheptadecanoyllipoteichoic acid (n=24), linked, unsubstituted + 24 UDPglucose <-> Anteisoheptadecanoyllipoteichoic acid (n=24), linked, glucose substituted + 24 H+ + 24 UDP  (cytosol)

48. Anteisoheptadecanoyl-lipoteichoic acid synthesis n=24 unlinked D-alanine substituted
   Anteisoheptadecanoyllipoteichoic acid (n=24), linked, unsubstituted + 24 D-alanine + 24 ATP -> Anteisoheptadecanoyllipoteichoic acid (n=24), linked, D-alanine substituted + 24 AMP + 24 H2O + 24 Diphosphate  (cytosol)
   Genes: UMO_RS14755

49. anteisoheptadecanoyl-lipoteichoic acid synthesis (n=24), linked, N-acetylglucosamine substituted, EC 2.7.8.-
   Anteisoheptadecanoyllipoteichoic acid (n=24), linked, unsubstituted + 24 UDP-N-acetyl-alpha-D-glucosamine(2-) <-> Anteisoheptadecanoyllipoteichoic acid (n=24), linked, N-acetyl-D-glucosamine + 24 H+ + 24 UDP  (cytosol)
   Genes: UMO_RS12590

50. isotetradecanoyl-lipoteichoic acid synthesis (n=24), linked, unsubstituted, EC 2.7.8.12
   24 CDPglycerol + Diglucosyl-1,2 diisotetradecanoylglycerol <-> 24 CMP + 24 H+ + Isotetradecanoyllipoteichoic acid (n=24), linked, unsubstituted  (cytosol)
   Genes: UMO_RS12460

51. Isotetradecanoyl-lipoteichoic acid synthesis n=24 unlinked D-alanine substituted
   24 D-alanine + 24 ATP + Isotetradecanoyllipoteichoic acid (n=24), linked, unsubstituted -> 24 AMP + 24 H2O + Isotetradecanoyllipoteichoic acid (n=24), linked, D-alanine substituted + 24 Diphosphate  (cytosol)
   Genes: UMO_RS14755

52. isotetradecanoyl-lipoteichoic acid synthesis (n=24), linked, N-acetylglucosamine substituted, EC 2.7.8.-
   Isotetradecanoyllipoteichoic acid (n=24), linked, unsubstituted + 24 UDP-N-acetyl-alpha-D-glucosamine(2-) <-> 24 H+ + Isotetradecanoyllipoteichoic acid (n=24), linked, N-acetyl-D-glucosamine + 24 UDP  (cytosol)
   Genes: UMO_RS12590

53. isopentadecanoyl-lipoteichoic acid synthesis (n=24), linked, unsubstituted, EC 2.7.8.12
   24 CDPglycerol + Diglucosyl-1,2 diisopentadecanoylglycerol <-> 24 CMP + 24 H+ + Isopentadecanoyllipoteichoic acid (n=24), linked, unsubstituted  (cytosol)
   Genes: UMO_RS12460

54. Isopentadecanoyl-lipoteichoic acid synthesis n=24 unlinked D-alanine substituted
   24 D-alanine + 24 ATP + Isopentadecanoyllipoteichoic acid (n=24), linked, unsubstituted -> 24 AMP + 24 H2O + Isopentadecanoyllipoteichoic acid (n=24), linked, D-alanine substituted + 24 Diphosphate  (cytosol)
   Genes: UMO_RS14755

55. isopentadecanoyl-lipoteichoic acid synthesis (n=24), linked, N-acetylglucosamine substituted, EC 2.7.8.-
   Isopentadecanoyllipoteichoic acid (n=24), linked, unsubstituted + 24 UDP-N-acetyl-alpha-D-glucosamine(2-) <-> 24 H+ + Isopentadecanoyllipoteichoic acid (n=24), linked, N-acetyl-D-glucosamine + 24 UDP  (cytosol)
   Genes: UMO_RS12590

56. isohexadecanoyl-lipoteichoic acid synthesis (n=24), linked, unsubstituted, EC 2.7.8.12
   24 CDPglycerol + Diglucosyl-1,2 diisohexadecanoylglycerol <-> 24 CMP + 24 H+ + Isohexadecanoyllipoteichoic acid (n=24), linked, unsubstituted  (cytosol)
   Genes: UMO_RS12460

57. Isohexadecanoyl-lipoteichoic acid synthesis n=24 unlinked D-alanine substituted
   24 D-alanine + 24 ATP + Isohexadecanoyllipoteichoic acid (n=24), linked, unsubstituted -> 24 AMP + 24 H2O + Isohexadecanoyllipoteichoic acid (n=24), linked, D-alanine substituted + 24 Diphosphate  (cytosol)
   Genes: UMO_RS14755

58. isohexadecanoyl-lipoteichoic acid synthesis (n=24), linked, N-acetylglucosamine substituted, EC 2.7.8.-
   Isohexadecanoyllipoteichoic acid (n=24), linked, unsubstituted + 24 UDP-N-acetyl-alpha-D-glucosamine(2-) <-> 24 H+ + Isohexadecanoyllipoteichoic acid (n=24), linked, N-acetyl-D-glucosamine + 24 UDP  (cytosol)
   Genes: UMO_RS12590

59. UDP-N-acetylenolpyruvoylglucosamine reductase, EC 1.1.1.158
   H+ + NADPH + UDP-N-acetyl-3-O-(1-carboxyvinyl)-D-glucosamine -> NADP+ + UDP-N-acetylmuramate  (cytosol)
   Genes: UMO_RS14695

60. UDP-N-acetylmuramoyl-L-alanine synthetase, EC 6.3.2.8
   L-alanine + ATP + UDP-N-acetylmuramate -> ADP + H+ + phosphate + UDP-N-acetylmuramoyl-L-alanine  (cytosol)
   Genes: UMO_RS11500

61. UDP-N-acetylmuramoyl-L-alanyl-D-glutamate synthetase, EC 6.3.2.9
   ATP + D-Glutamate + UDP-N-acetylmuramoyl-L-alanine -> ADP + H+ + phosphate + UDP-N-acetylmuramoyl-L-alanyl-D-glutamate  (cytosol)
   Genes: UMO_RS07635

62. UDP-N-acetylmuramoyl-L-alanyl-D-glutamyl-meso-2,6-diaminopimelate synthetase, EC 6.3.2.13
   meso-2,6-Diaminoheptanedioate + ATP + UDP-N-acetylmuramoyl-L-alanyl-D-glutamate -> ADP + H+ + phosphate + UDP-N-acetylmuramoyl-L-alanyl-D-gamma-glutamyl-meso-2,6-diaminopimelate  (cytosol)

63. UDP-N-acetylmuramoyl-L-alanyl-D-glutamyl-meso-2,6-diaminopimeloyl-D-alanyl-D-alanine synthetase, EC 6.3.2.15
   D-Alanyl-D-alanine + ATP + UDP-N-acetylmuramoyl-L-alanyl-D-gamma-glutamyl-meso-2,6-diaminopimelate -> ADP + H+ + phosphate + UDP-N-acetylmuramoyl-L-alanyl-D-glutamyl-meso-2,6-diaminopimeloyl-D-alanyl-D-alanine  (cytosol)

64. Undecaprenyl diphosphate synthase, EC 2.5.1.31
   Farnesyl diphosphate + 8 Isopentenyl diphosphate -> 8 Diphosphate + Undecaprenyl diphosphate  (cytosol)
   Genes: UMO_RS13755